Model Exported from COBRA Toolbox (emilpaulitz/PCM): glycerolipid metabolism
Organism: an organism or community that the file does not name
5 reactions and 6 genes.

- CoA + Phosphatidate => 1-Acyl-sn-glycerol 3-phosphate + Acyl-CoA in the chloroplast. acyl-CoA:1-acyl-sn-glycerol-3-phosphate 2-O-acyltransferase (EC 2.3.1.51), encoded by IHE45_14G123200. Imported from aragem model, gpr from Uniprot
- Adenosine 5-triphosphate + Glycerol <=> Adenosine 5-diphosphate + H+, proton + sn-Glycerol 3-phosphate in the chloroplast. ATP:glycerol 3-phosphotransferase (EC 2.7.1.30), encoded by Potri.009G122300 or Potri.003G030900. Evidence and GPR from Uniprot or BRENDA
- UDP-Glucose + H+, proton + Sulfite => H2O, water + UDP-6-sulfoquinovose in the chloroplast. UDP-sulfoquinovose synthase (EC 3.13.1.1), encoded by IHE45_12G052000 or lcl_JAFBII010000012.1_prot_KAH7667340.1_841.
- H2O, water + Triacylglycerol => Fatty acid + 1,2-Diacyl-sn-glycerol in the chloroplast. triacylglycerol acylhydrolase (EC 3.1.1.3), encoded by IHE45_14G043200. Evidence and GPR from Uniprot or BRENDA
- H2O, water + 1,2-Diacyl-sn-glycerol => Fatty acid + 1-Acylglycerol in the chloroplast. 1,2-diacyl-sn-glycerol acylhydrolase (EC 3.1.1.3), encoded by IHE45_14G043200. Evidence and GPR from Uniprot or BRENDA